A KEGG organism pathway
Organism: Bifidobacterium longum subsp. longum JDM301 (Prokaryotes > Bacteria > Actinomycetota > Bifidobacterium)
Genes are placed on KEGG's reference pathway by orthology. The organism may not use every step.

Reactions:
  1D-myo-Inositol 3-phosphate => myo-Inositol. 1D-myo-Inositol 3-phosphate + H2O <=> myo-Inositol + Orthophosphate (R01187, EC 3.1.3.25). Catalysed by myo-inositol-1(or 4)-monophosphatase: BLJ_1496.
  Inositol 1-phosphate => myo-Inositol. Inositol 1-phosphate + H2O <=> myo-Inositol + Orthophosphate (R01185, EC 3.1.3.25). Catalysed by myo-inositol-1(or 4)-monophosphatase: BLJ_1496.
  Glycerone phosphate => D-Glyceraldehyde 3-phosphate. D-Glyceraldehyde 3-phosphate <=> Glycerone phosphate (R01015, EC 5.3.1.1). Catalysed by triosephosphate isomerase (TIM): tpiA (BLJ_1067).
  myo-Inositol 4-phosphate => myo-Inositol. myo-Inositol 4-phosphate + H2O <=> myo-Inositol + Orthophosphate (R01186, EC 3.1.3.25). Catalysed by myo-inositol-1(or 4)-monophosphatase: BLJ_1496.

This pathway is Inositol phosphate metabolism - Bifidobacterium longum subsp. longum JDM301.
KEGG pathway bll00562
Class: Metabolism > Carbohydrate metabolism
